One subsystem of gapfilled_cpd15793_c0 (C-CoMP-STC/GEM-mit1002), a genome-scale metabolic model of an organism or community that the file does not name: 9 reactions and 6 genes.
The model file names no subsystems; reactions are grouped by the subsystem or pathway that their identifiers have in BiGG, VMH, KEGG or MetaCyc, so a group may be only a fragment of its pathway.

- D-Ribulose5-phosphate → Formate + H+ + 3-4-dihydroxy-2-butanone4-phosphate in the cytosol. D-ribulose 5-phosphate formate-lyase (L-3,4-dihydroxybutan-2-one 4-phosphate-forming) (EC 4.1.99.12), encoded by 2608.
- 4--1-D-Ribitylamino-5-aminouracil + 3-4-dihydroxy-2-butanone4-phosphate → 2 H2O + Phosphate + H+ + 6-7-Dimethyl-8--1-D-ribityllumazine in the cytosol. 5-amino-6-(D-ribitylamino)uracil butanedionetransferase (EC 2.5.1.78), encoded by 2607.
- H+ + 2 6-7-Dimethyl-8--1-D-ribityllumazine → Riboflavin + 4--1-D-Ribitylamino-5-aminouracil in the cytosol. 6,7-Dimethyl-8-(1-D-ribityl)lumazine:6,7-dimethyl-8-(1-D-ribityl)lumazine 2,3-butanediyltransferase (EC 2.5.1.9), encoded by 2609.
- ATP + Riboflavin → ADP + FMN + H+ in the cytosol. ATP:riboflavin 5'-phosphotransferase (EC 2.7.1.26), encoded by 2653.
- ATP + FMN → PPi + FAD in the cytosol. ATP:FMN adenylyltransferase (EC 2.7.7.2), encoded by 2653.
- 3 H2O + GTP → PPi + Formate + 3 H+ + 2,5-Diamino-6-(5'-phosphoribosylamino)-4-pyrimidineone in the cytosol. GTP 7,8-8,9-dihydrolase (diphosphate-forming) (EC 3.5.4.25), encoded by 138 or 2608.
- H2O + H+ + 2,5-Diamino-6-(5'-phosphoribosylamino)-4-pyrimidineone → NH3 + 5-Amino-6--5-phosphoribosylaminouracil in the cytosol. 2,5-Diamino-6-hydroxy-4-(5-phosphoribosylamino)-pyrimidine 2-aminohydrolase (EC 3.5.4.26), encoded by 2610.
- NADP + 5-Amino-6--5-phosphoribitylaminouracil ⇌ NADPH + H+ + 5-Amino-6--5-phosphoribosylaminouracil in the cytosol. 5-amino-6-(5-phosphoribitylamino)uracil:NADP+ 1'-oxidoreductase (EC 1.1.1.193), encoded by 2610.
- H2O + H+ + 2,5-diamino-6-ribitylamino-4(3H)-pyrimidinone 5'-phosphate → NH3 + 5-Amino-6--5-phosphoribitylaminouracil in the cytosol. 2,5-diamino-6-ribitylamino-4(3H)-pyrimidinone 5'-phosphate deaminase (EC 3.5.4.-), encoded by 2610.

Subsystem: Riboflavin metabolism